Path2Models BMID000000142633: Fructose and mannose metabolism
Organism: Mannheimia haemolytica USDA-ARS-USMARC-185
19 reactions and 25 genes.
The model assigns no subsystems; reactions are grouped by the KEGG pathway of their KEGG reaction, so a group may be only a fragment of its pathway. Arrows are two-way because the pipeline did not curate directions.

1. D-fructose-1,6-bisphosphate D-glyceraldehyde-3-phosphate-lyase (glycerone-phosphate-forming) (MNXR2184_i), EC 4.1.2.13
   D-fructofuranose 1,6-bisphosphate(4-) <-> D-glyceraldehyde 3-phosphate + glycerone phosphate  (intracellular)
   Genes: D648_18550
   KEGG R01068, R01070

2. D-glyceraldehyde-3-phosphate aldose-ketose-isomerase (MNXR5115_i), EC 5.3.1.1
   glycerone phosphate <-> D-glyceraldehyde 3-phosphate  (intracellular)
   Genes: D648_22100
   KEGG R01015

3. D-Fructose 1-phosphate D-glyceraldehyde-3-phosphate-lyase (MNXR2185_i), EC 4.1.2.13
   D-glyceraldehyde + glycerone phosphate <-> D-fructofuranose 1-phosphate(2-)  (intracellular)
   Genes: D648_18550
   KEGG R02568

4. Protein-N(pai)-phosphohistidine:sugar N(pai)-phosphotransferase (MNXR59461_i), EC 2.7.1.69
   2 H(+) + Protein histidine + D-fructofuranose 1-phosphate(2-) <-> beta-D-fructofuranose + Protein N(pi)-phospho-L-histidine  (intracellular)
   Genes: D648_10220 or D648_10240
   KEGG R03232

5. Protein-N(pai)-phosphohistidine:sugar N(pai)-phosphotransferase (MNXR35750_i), EC 2.7.1.69
   2 H(+) + Protein histidine + D-sorbitol-6-phosphate <-> D-mannitol + Protein N(pi)-phospho-L-histidine  (intracellular)
   Genes: D648_1270
   KEGG R02704

6. Protein-N(pai)-phosphohistidine:sugar N(pai)-phosphotransferase (MNXR15097_i), EC 2.7.1.69
   2 H(+) + D-mannopyranose 6-phosphate(2-) + Protein histidine <-> D-mannopyranose + Protein N(pi)-phospho-L-histidine  (intracellular)
   Genes: D648_17880 or D648_17890 or D648_17900 or D648_17910 or D648_22060 or D648_22070 or D648_22080
   KEGG R02630

7. Protein-N(pai)-phosphohistidine:sugar N(pai)-phosphotransferase (MNXR16296_i), EC 2.7.1.69
   2 H(+) + D-glucitol 6-phosphate + Protein histidine <-> D-glucitol + Protein N(pi)-phospho-L-histidine  (intracellular)
   Genes: D648_1170 or D648_1180 or D648_1190
   KEGG R05820

8. ATP:D-mannose 6-phosphotransferase (MNXR2949_i), EC 2.7.1.1, 2.7.1.7
   H(+) + D-mannopyranose 6-phosphate(2-) + ADP <-> D-mannopyranose + ATP  (intracellular)
   Genes: D648_17880 or D648_17890 or D648_17900 or D648_17910 or D648_22060 or D648_22070 or D648_22080
   KEGG R01326

9. alpha-D-Glucose aldose-ketose-isomerase (MNXR59201_i), EC 5.3.1.5
   alpha-D-glucose <-> beta-D-fructofuranose  (intracellular)
   Genes: D648_1390
   KEGG R00878

10. ATP:D-fructose 6-phosphotransferase (MNXR35952_i), EC 2.7.1.1, 2.7.1.4
   H(+) + ADP + beta-D-fructofuranose 6-phosphate(2-) <-> beta-D-fructofuranose + ATP  (intracellular)
   Genes: D648_4170
   KEGG R00760, R00867

11. ATP:D-fructose 1-phosphotransferase (MNXR20480_i), EC 2.7.1.3
   H(+) + ADP + D-fructofuranose 1-phosphate(2-) <-> beta-D-fructofuranose + ATP  (intracellular)
   Genes: D648_10220 or D648_10240
   KEGG R00866

12. ATP:D-fructose-1-phosphate 6-phosphotransferase (MNXR2301_i), EC 2.7.1.56
   H(+) + D-fructofuranose 1,6-bisphosphate(4-) + ADP <-> ATP + D-fructofuranose 1-phosphate(2-)  (intracellular)
   Genes: D648_10230
   KEGG R02071

13. L-Fuculose-1-phosphate lactaldehyde-lyase (MNXR2194_i), EC 4.1.2.17
   (S)-lactaldehyde + glycerone phosphate <-> L-fuculose 1-phosphate(2-)  (intracellular)
   Genes: D648_910
   KEGG R02262

14. ATP:D-fructose-6-phosphate 1-phosphotransferase (MNXR39694_i), EC 2.7.1.11
   H(+) + D-fructofuranose 1,6-bisphosphate(4-) + ADP <-> ATP + beta-D-fructofuranose 6-phosphate(2-)  (intracellular)
   Genes: D648_16630 or D648_12820 or D648_4040
   KEGG R00756, R04779

15. D-Fructose-1,6-bisphosphate 1-phosphohydrolase (MNXR39683_i), EC 3.1.3.11
   H2O + D-fructofuranose 1,6-bisphosphate(4-) <-> beta-D-fructofuranose 6-phosphate(2-) + phosphate  (intracellular)
   Genes: D648_12820 or D648_4040 or D648_16630
   KEGG R00762, R04780

16. D-Mannitol-1-phosphate:NAD+ 5-oxidoreductase (MNXR35749_i), EC 1.1.1.140, 1.1.1.17
   H(+) + NADH(2-) + beta-D-fructofuranose 6-phosphate(2-) <-> NAD(+) + D-sorbitol-6-phosphate  (intracellular)
   Genes: D648_1280
   KEGG R00758, R02703

17. D-sorbitol-6-phosphate:NAD 2-oxidoreductase (MNXR36195_i), EC 1.1.1.140
   H(+) + NADH(2-) + beta-D-fructofuranose 6-phosphate(2-) <-> D-glucitol 6-phosphate + NAD(+)  (intracellular)
   Genes: D648_1200
   KEGG R05607, R07133

18. diphosphate:D-fructose-6-phosphate 1-phosphotransferase (MNXR39690_i), EC 2.7.1.90
   H(+) + D-fructofuranose 1,6-bisphosphate(4-) + phosphate <-> diphosphate(3-) + beta-D-fructofuranose 6-phosphate(2-)  (intracellular)
   Genes: D648_12820 or D648_16630 or D648_4040
   KEGG R00764, R02073

19. L-fucose aldose-ketose-isomerase (MNXR2192_i), EC 5.3.1.25, 5.3.1.3
   L-fuculose <-> L-fucose  (intracellular)
   Genes: D648_940
   KEGG R03163

Genes: D648_18550, D648_22100, D648_16630, D648_12820, D648_4040, D648_10220, D648_10240, D648_1390, D648_1270, D648_17880, D648_17890, D648_17900, D648_17910, D648_22060, D648_22070, D648_22080, D648_4170, D648_1280, D648_1200, D648_1170, D648_1180, D648_1190, D648_10230, D648_910, D648_940